P1_D1 (Mvgnu/glyclact): Aromatic Compounds Degradation, B Ketoadipate pathway
Organism: an organism or community that the file does not name
8 reactions and 2 genes.
The model file names no subsystems; reactions are grouped by the subsystem or pathway that their identifiers have in BiGG, VMH, KEGG or MetaCyc, so a group may be only a fragment of its pathway.

1. Benzoate 1,2-dioxygenase (BZ12DOX), EC 1.14.12.10
   Benzoate + H+ + Nicotinamide adenine dinucleotide - reduced + O2 -> Cis-1,2-Dihydroxycyclohexa-3,5-diene-1-carboxylate + Nicotinamide adenine dinucleotide  (cytosol)

2. 1,2-dihydrodihydroxybenzoate dehydrogenase (BZDIOLDH), EC 1.3.1.25
   Cis-1,2-Dihydroxycyclohexa-3,5-diene-1-carboxylate + Nicotinamide adenine dinucleotide -> Catechol + CO2 + Nicotinamide adenine dinucleotide - reduced  (cytosol)

3. 3-oxoadipate enol-lactone hydrolase (OXOAEL), EC 3.1.1.24
   5-Oxo-4,5-dihydrofuran-2-acetate + H2O -> 3-Oxoadipate + H+  (cytosol)

4. 3-oxoadipate CoA-transferase (3OADPCOAT), EC 2.8.3.6
   3-Oxoadipate + Succinyl-CoA -> 3-Oxoadipyl-CoA + Succinate  (cytosol)

5. VanillinNAD oxidoreductase (VNDH), EC 1.2.1.67
   H2O + Nicotinamide adenine dinucleotide + Vanillin -> 2 H+ + Nicotinamide adenine dinucleotide - reduced + Vanillate  (cytosol)

6. Vanillateoxygen oxidoreductase  demethylating (VNTDM), EC 1.14.13.82
   H+ + Nicotinamide adenine dinucleotide - reduced + O2 + Vanillate -> 3,4-Dihydroxybenzoate + Formaldehyde + H2O + Nicotinamide adenine dinucleotide  (cytosol)
   Genes: LEKOLBFH_02719

7. Protocatechuate 3 4 dioxygenase (PCADYOX), EC 1.13.11.3
   3,4-Dihydroxybenzoate + O2 -> Cis,cis-Butadiene-1,2,4-tricarboxylate + 2 H+  (cytosol)

8. 3 carboxy cis cis muconate cycloisomerase (MUCCY_kt), EC 5.5.1.2
   Cis,cis-Butadiene-1,2,4-tricarboxylate + H+ -> 4-Carboxymuconolactone  (cytosol)
   Genes: LEKOLBFH_01784

Genes: LEKOLBFH_01784, LEKOLBFH_02719